One subsystem of AGORA2 Pseudomonas aeruginosa C3719, a genome-scale metabolic model of Pseudomonas aeruginosa C3719, version 2.01: 4 reactions and 12 genes.
Reactions are grouped by the subsystem they have in other AGORA2 strains.

- 7alpha,12alpha-Dihydroxy-3-oxochol-4-enoate <=> H2O + 12alpha-Hydroxy-3-oxochola-4,6-dienoate in the cytoplasm. 7alpha,12alpha-dihydroxy-3-oxochol-4-enoate hydro-lyase, encoded by WP_004345465.1.
- Glycodeoxycholic Acid + H2O => deoxycholic acid + Glycine + H+ in the periplasm. Glycodeoxycholate hydrolysis by bile salt hydrolase (EC 3.5.1.24), periplasmatic, no gene assigned.
- 3alpha,7alpha,12alpha,24-Tetrahydroxy-5beta-cholestanoyl-CoA + NAD+ <=> 3alpha,7alpha,12alpha-trihydroxy-24-oxo-5beta-cholestan-26-oyl-CoA(4-) + H+ + NADH in the cytoplasm. rxn03289, encoded by WP_003120637.1 or WP_004345420.1 or WP_003161199.1 or PACG_RS29330 or PACG_RS16890 or WP_003100703.1 or PACG_RS12660 or PACG_RS19195 or WP_003120429.1 or PACG_RS13195 or PACG_RS30280.
- H2O + Taurodeoxycholic acid => deoxycholic acid + Taurine in the periplasm. Taurodeoxycholate hydrolysis by bile salt hydrolase (EC 3.5.1.24), periplasmatic, no gene assigned.

Subsystem: Bile acid metabolism